One subsystem of KBase model GCF_000010285.1, a genome-scale metabolic model of Kocuria rhizophila DC2201: 7 reactions and 4 genes.
The model file names no subsystems; reactions are grouped by the subsystem or pathway that their identifiers have in BiGG, VMH, KEGG or MetaCyc, so a group may be only a fragment of its pathway.

- NADP + 5-Methyltetrahydrofolate ⇌ NADPH + H+ + 5-10-Methylenetetrahydrofolate in the cytosol. 5-methyltetrahydrofolate:NADP+ oxidoreductase (EC 1.5.1.20), encoded by KRH_RS10335.
- NADP + 5-10-Methylenetetrahydrofolate ⇌ NADPH + 5-10-Methenyltetrahydrofolate in the cytosol. 5,10-methylenetetrahydrofolate:NADP+ oxidoreductase (EC 1.5.1.5), encoded by KRH_RS08855.
- H2O + 5-10-Methenyltetrahydrofolate ⇌ H+ + 10-Formyltetrahydrofolate in the cytosol. 5,10-Methenyltetrahydrofolate 5-hydrolase(decyclizing) (EC 3.5.4.9), encoded by KRH_RS08855.
- NAD + 5-Methyltetrahydrofolate ⇌ NADH + H+ + 5-10-Methylenetetrahydrofolate in the cytosol. 5-methyltetrahydrofolate:NAD+ oxidoreductase (EC 1.5.1.20), encoded by KRH_RS10335.
- ATP + 5-Formyltetrahydrofolate → ADP + Phosphate + 5-10-Methenyltetrahydrofolate in the cytosol. 5-Formyltetrahydrofolate cyclo-ligase (ADP-forming) (EC 6.3.3.2), encoded by KRH_RS03330.
- NADP + Tetrahydrofolate ⇌ NADPH + H+ + Dihydrofolate in the cytosol. 5,6,7,8-Tetrahydrofolate:NADP+ oxidoreductase (EC 1.5.1.3), encoded by KRH_RS02740.
- NADP + Dihydrofolate ⇌ NADPH + H+ + Folate in the cytosol. Dihydrofolate:NADP+ oxidoreductase (EC 1.5.1.3), encoded by KRH_RS02740.

Genes: KRH_RS10335, KRH_RS08855, KRH_RS03330, KRH_RS02740

Subsystem: One carbon pool by folate